Pyruvate metabolism in an organism or community that the file does not name
Subsystem of yeast (arianccbasile/FBA_OLISSIPO_Winter_School), a genome-scale metabolic model of an organism or community that the file does not name. It holds 6 reactions and 10 genes.
The model file names no subsystems; reactions are grouped by the subsystem or pathway that their identifiers have in BiGG, VMH, KEGG or MetaCyc, so a group may be only a fragment of its pathway.

1. Acetyl-CoA synthetase (ACS), EC 6.2.1.1
   Acetate + ATP + CoA => Acetyl-CoA + AMP + Diphosphate  (cytosol)
   Genes: sp_P52910_ACS2_YEAST

2. D-lactate dehydrogenase (LDH_D), EC 1.1.1.28
   D-Lactate + NAD+ <=> H+ + NADH + Pyruvate  (cytosol)

3. Pyruvate flavodoxin oxidoreductase (PFOR), EC 1.2.7.-, 1.2.7.1
   CoA + H+ + Pyruvate + Flavodoxin (oxidized) - obsolete => Acetyl-CoA + CO2 + Flavodoxin (reduced) - obsolete  (cytosol)
   Genes: sp_P32472_FKBP2_YEAST

4. Pyruvate decarboxylase (PYRDC), EC 4.1.1.1
   H+ + Pyruvate => Acetaldehyde + CO2  (cytosol)
   Genes: G_sp_P06169_PDC1_YEAST or sp_P16467_PDC5_YEAST or sp_P26263_PDC6_YEAST

5. Alcohol dehydrogenase  reverse rxn  acetaldehyde   ethanol (ALCD2ir), EC 1.1.1.71
   Acetaldehyde + H+ + NADH => Ethanol + NAD+  (cytosol)
   Genes: G_sp_P00330_ADH1_YEAST or sp_P10127_ADH4_YEAST or sp_P38113_ADH5_YEAST

6. Alcohol dehydrogenase (ethanol) (ALCD2x), EC 1.1.1.71
   Ethanol + NAD+ <=> Acetaldehyde + H+ + NADH  (cytosol)
   Genes: G_sp_P00330_ADH1_YEAST or sp_P00331_ADH2_YEAST or sp_P10127_ADH4_YEAST or sp_P32771_FADH_YEAST or sp_P38113_ADH5_YEAST

Genes: sp_P52910_ACS2_YEAST, G_sp_P00330_ADH1_YEAST, sp_P10127_ADH4_YEAST, sp_P38113_ADH5_YEAST, sp_P00331_ADH2_YEAST, sp_P32771_FADH_YEAST, sp_P32472_FKBP2_YEAST, G_sp_P06169_PDC1_YEAST, sp_P16467_PDC5_YEAST, sp_P26263_PDC6_YEAST